Generated by homology with MetaCyc database (JunGeng/Microbiota-D3): TCA cycle IV (2-oxoglutarate decarboxylase)
Organism: Bacteroides xylanisolvens
5 reactions and 5 genes.

1. fumarase;fumarate hydratase;fumarase C;fumarase A;fumarase B, EC 4.2.1.2
   (S)-malate ⇌ fumarate + H2O  (system)
   Genes: INE92_RS14790 [WP_004299191.1]

2. 2-oxoglutarate decarboxylase, EC 4.1.1.71
   2-oxoglutarate + H+ → CO2 + succinate semialdehyde  (system)
   Genes: WP_004315180.1

3. malate dehydrogenase;malate dehydrogenase (NAD-linked);malate dehydrogenase (NAD), EC 1.1.1.37
   (S)-malate + NAD+ ⇌ NADH + oxaloacetate + H+  (system)
   Genes: mdh [WP_004297234.1]

4. citrate synthase, EC 2.3.3.16, 2.3.3.1
   acetyl-CoA + oxaloacetate + H2O → citrate + CoA + H+  (system)
   Genes: INE92_RS13805 [WP_004299485.1]

5. citrate hydro-lyase;citrate dehydratase;citrate hydro-lyase (cis-aconitate-forming);aconitase;aconitate hydratase;Cytoplasmic aconitate hydratase
   citrate ⇌ cis-aconitate + H2O  (system)
   Genes: WP_141409539.1